PlantCoreMetabolism v1.3.0 (NAMlab/PlantEd): aerobicrespiration--electrondonorIII, aerobicrespiration--electrondonorII, NADHtocytochromeless_thanigreater_thanboless_than/igreater_thanoxidaseelectrontransfer, NADHtocytochromeless_thanigreater_thanbdless_than/igreater_thanoxidaseelectrontransfer, NAD/NADHphosphorylationanddephosphorylation
Organism: an organism or community that the file does not name
3 reactions.

reaction | equation | compartment | EC | gene rule | PMID
NADH_DEHYDROG_A_RXN_mi_root: NADH-DEHYDROG-A-RXN:NADH dehydrogenase (ubiquinone) | 5 H+ [mitochondrion] + UBIQUINONE [mitochondrion innermembrane interacting with cristal space] + NADH [mitochondrion] → 4 H+ [mitochondrial intermembrane space] + UBIQUINOL [mitochondrion innermembrane interacting with cristal space] + NAD [mitochondrion] | several | 1.6.5.3 | - | -
NADH_DEHYDROG_A_RXN_mi_stem: NADH-DEHYDROG-A-RXN:NADH dehydrogenase (ubiquinone) | UBIQUINONE [mitochondrion innermembrane interacting with cristal space] + NADH [mitochondrion] + 5 H+ [mitochondrion] → 4 H+ [mitochondrial intermembrane space] + UBIQUINOL [mitochondrion innermembrane interacting with cristal space] + NAD [mitochondrion] | several | 1.6.5.3 | - | -
NADH_DEHYDROG_A_RXN_mi_leaf: NADH-DEHYDROG-A-RXN:NADH dehydrogenase (ubiquinone) | UBIQUINONE [mitochondrion innermembrane interacting with cristal space] + NADH [mitochondrion] + 5 H+ [mitochondrion] → 4 H+ [mitochondrial intermembrane space] + UBIQUINOL [mitochondrion innermembrane interacting with cristal space] + NAD [mitochondrion] | several | 1.6.5.3 | - | -